One subsystem of AGORA 1.03 Capnocytophaga granulosa ATCC 51502, a genome-scale metabolic model of Capnocytophaga granulosa ATCC 51502: 3 reactions and 2 genes.

- Adenine + 5-Phospho-alpha-D-ribose 1-diphosphate -> AMP + Diphosphate in the cytosol. Adenine Phosphoribosyltransferase (EC 2.4.2.7, 2.4.2.8), encoded by g.32240.CDS.456.
- Hypoxanthine + 5-Phospho-alpha-D-ribose 1-diphosphate -> IMP + Diphosphate in the cytosol. Hypoxanthine Phosphoribosyltransferase (Hypoxanthine) (EC 2.4.2.8), no gene assigned.
- 5-Phospho-alpha-D-ribose 1-diphosphate + uracil -> Diphosphate + UMP in the cytosol. uracil phosphoribosyltransferase (EC 2.4.2.9), encoded by g.32240.CDS.914 and g.32240.CDS.914.

Subsystem: Nucleotide salvage pathway